A KEGG organism pathway
Organism: Streptococcus ilei I-G2 (Prokaryotes > Bacteria > Bacilli > Streptococcus)
Derived from the reference map by orthology, which does not show that the pathway is active here.

## Reactions
- D-Fructose 6-phosphate <=> D-Mannose 6-phosphate. D-Mannose 6-phosphate <=> D-Fructose 6-phosphate (R00772, EC 5.3.1.8). Catalysed by mannose-6-phosphate isomerase: N596_05395.
- D-Fructose => D-Fructose 6-phosphate. ATP + D-Fructose <=> ADP + D-Fructose 6-phosphate (R00760, EC 2.7.1.4). Catalysed by fructokinase: N596_05415.
- D-Fructose 6-phosphate => D-Fructose 1,6-bisphosphate. ATP + D-Fructose 6-phosphate <=> ADP + D-Fructose 1,6-bisphosphate (R00756, EC 2.7.1.11). Catalysed by 6-phosphofructokinase 1: N596_01310.
- D-Fructose 1,6-bisphosphate <=> D-Glyceraldehyde 3-phosphate. D-Fructose 1,6-bisphosphate <=> Glycerone phosphate + D-Glyceraldehyde 3-phosphate (R01068, EC 4.1.2.13). Catalysed by fructose-bisphosphate aldolase, class II: N596_08990.
- D-Glyceraldehyde 3-phosphate <=> Glycerone phosphate (R01015, EC 5.3.1.1). Catalysed by triosephosphate isomerase (TIM): N596_04275.
- D-Fructose 1-phosphate <=> Glycerone phosphate + D-Glyceraldehyde (R02568, EC 4.1.2.13). Catalysed by fructose-bisphosphate aldolase, class II: N596_08990.
- D-Fructose 1-phosphate => D-Fructose 1,6-bisphosphate. ATP + D-Fructose 1-phosphate <=> ADP + D-Fructose 1,6-bisphosphate (R13203, EC 2.7.1.56). Catalysed by 1-phosphofructokinase: N596_02770.
- D-Fructose => D-Fructose 1-phosphate. Protein N(pi)-phospho-L-histidine + D-Fructose <=> Protein histidine + D-Fructose 1-phosphate (R03232, EC 2.7.1.202). Catalysed by fructose PTS system EIIBC or EIIC component: N596_02765.
- D-Mannose => D-Mannose 6-phosphate. Protein N(pi)-phospho-L-histidine + D-Mannose <=> Protein histidine + D-Mannose 6-phosphate (R02630, EC 2.7.1.191). Catalysed by mannose PTS system EIIA component: N596_07590; mannose PTS system EIIAB component: N596_09395; mannose PTS system EIIC component: N596_07580, N596_08465, N596_09390; mannose PTS system EIID component: N596_07585, N596_09385.
- D-Sorbitol => Sorbitol 6-phosphate. Protein N(pi)-phospho-L-histidine + D-Sorbitol <=> Protein histidine + Sorbitol 6-phosphate (R05820, EC 2.7.1.198). Catalysed by glucitol/sorbitol PTS system EIIA component: N596_06565; glucitol/sorbitol PTS system EIIB component: srlE (N596_06570); glucitol/sorbitol PTS system EIIC component: srlA (N596_06575).
- Sorbitol 6-phosphate <=> D-Fructose 6-phosphate. Sorbitol 6-phosphate + NAD+ <=> D-Fructose 6-phosphate + NADH + H+ (R07133, EC 1.1.1.140). Catalysed by sorbitol-6-phosphate 2-dehydrogenase: N596_06590.
- D-Mannitol 1-phosphate <=> D-Fructose 6-phosphate. D-Mannitol 1-phosphate + NAD+ <=> D-Fructose 6-phosphate + NADH + H+ (R00758, EC 1.1.1.17). Catalysed by mannitol-1-phosphate 5-dehydrogenase: N596_08820.
- Mannitol => D-Mannitol 1-phosphate. Protein N(pi)-phospho-L-histidine + Mannitol <=> Protein histidine + D-Mannitol 1-phosphate (R02704, EC 2.7.1.197). Catalysed by mannitol PTS system EIIA component: N596_08815; mannitol PTS system EIICBA or EIICB component: N596_08805.

The pathway described above: Fructose and mannose metabolism - Streptococcus ilei I-G2
KEGG pathway sig00051
Class: Metabolism > Carbohydrate metabolism
